53346.53 (emmamglass/PATHGENN): Inositol phosphate metabolism
Organism: Enterococcus mundtii
4 reactions and 5 genes.
The model file names no subsystems; reactions are grouped by the subsystem or pathway that their identifiers have in BiGG, VMH, KEGG or MetaCyc, so a group may be only a fragment of its pathway.
Gene identifiers with a prefix, such as liv:LIV_1702, appear to be sequence matches in KEGG and can belong to other species.

- scyllo-Inositol + NADP <-> 2-Inosose + NADPH + H+ in the cytosol. scyllo-inositol:NADP+ oxidoreductase (EC 1.1.1.-, 1.1.1.371), encoded by liv:LIV_1702 or dfe:Dfer_4956.
- (+)-chiro-inositol + NAD <-> (2R,3R,4S,5S,6R)-2,3,4,5,6-pentahydroxycyclohexanone + NADH + H+ in the cytosol. D-Chiro-Inositol:Nad+ Oxidoreductase (EC 1.1.1.18, 1.1.1.369), encoded by gmc:GY4MC1_2181.
- Inositol 1-phosphate + H2O -> Phosphate + L-Inositol in the cytosol. 1D-myo-Inositol 1-phosphate phosphohydrolase (EC 3.1.3.25), encoded by eat:EAT1b_2794 or emu:EMQU_1184.
- Inositol 4-phosphate + H2O -> Phosphate + L-Inositol in the cytosol. 1D-myo-Inositol 4-phosphate phosphohydrolase (EC 3.1.3.25), encoded by eat:EAT1b_2794 or emu:EMQU_1184.

Genes: liv:LIV_1702, dfe:Dfer_4956, gmc:GY4MC1_2181, eat:EAT1b_2794, emu:EMQU_1184